A KEGG organism pathway
Organism: Francisella tularensis subsp. holarctica FTT_1 (Prokaryotes > Bacteria > other Gammaproteobacteria > Francisella)
Derived from the reference map by orthology, which does not show that the pathway is active here.

Reactions:
- 2-Oxo-3-hydroxy-4-phosphobutanoate <=> O-Phospho-4-hydroxy-L-threonine. O-Phospho-4-hydroxy-L-threonine + 2-Oxoglutarate <=> 2-Oxo-3-hydroxy-4-phosphobutanoate + L-Glutamate (R05085, EC 2.6.1.52). Catalysed by phosphoserine aminotransferase: DA46_1783.
- D-Ribose 5-phosphate + D-Glyceraldehyde 3-phosphate + L-Glutamine => Pyridoxal phosphate. D-Ribose 5-phosphate + D-Glyceraldehyde 3-phosphate + L-Glutamine <=> Pyridoxal phosphate + L-Glutamate + 3 H2O + Orthophosphate (R10089, EC 4.3.3.6). Catalysed by pyridoxal 5'-phosphate synthase pdxS subunit: DA46_1203; pyridoxal 5'-phosphate synthase pdxT subunit: pdxT (DA46_1204).
- O-Phospho-4-hydroxy-L-threonine => 4-Hydroxy-L-threonine. O-Phospho-4-hydroxy-L-threonine + H2O <=> 4-Hydroxy-L-threonine + Orthophosphate (R05086, EC 4.2.3.1). Catalysed by threonine synthase: DA46_1899, thrC (DA46_197).
- Pyridoxal => Pyridoxal phosphate. ATP + Pyridoxal <=> ADP + Pyridoxal phosphate (R00174, EC 2.7.1.35). Catalysed by pyridoxine kinase: DA46_520.
- Pyridoxine => Pyridoxine phosphate. ATP + Pyridoxine <=> ADP + Pyridoxine phosphate (R01909, EC 2.7.1.35). Catalysed by pyridoxine kinase: DA46_520.
- Pyridoxamine => Pyridoxamine phosphate. ATP + Pyridoxamine <=> ADP + Pyridoxamine phosphate (R02493, EC 2.7.1.35). Catalysed by pyridoxine kinase: DA46_520.

The pathway described above: Vitamin B6 metabolism - Francisella tularensis subsp. holarctica FTT_1
KEGG pathway ftc00750
Class: Metabolism > Metabolism of cofactors and vitamins

Modules complete in this genome:
- Pyridoxal phosphate biosynthesis, R5P + glyceraldehyde-3P + glutamine => pyridoxal-P (M00916)
